AGORA 1.03 Serratia marcescens Db11, a genome-scale metabolic model of Serratia marcescens Db11: subsystems with one or two reactions

- 1-Hydroxy-2-naphthoate + 2 H+ + NADH + O2 <=> 1,2-Naphthalenediol + CO2 + H2O + NAD+ in the cytosol. Salicylate hydroxylase (EC 1.14.13.1), encoded by g.245248.CDS.1226 or g.245248.CDS.476.
- H+ + NADH + O2 + Salicylic acid, o-Hydroxybenzoic acid <=> Catechol + CO2 + H2O + NAD+ in the cytosol. salicylate,NADH:oxygen oxidoreductase (1-hydroxylating, decarboxylating), encoded by g.245248.CDS.476 or g.245248.CDS.1226.
Subsystem: Polycyclic aromatic hydrocarbon degradation

- (2-Aminoethyl)phosphonate + pyruvate => L-alanine + Phosphonoacetaldehyde in the cytosol. 2 aminoethylphosphonate pyruvate transaminase, encoded by g.245248.CDS.1829.
Subsystem: Phosphonate and phosphinate metabolism

- 2-Carboxy-2,5-dihydro-5-oxofuran-2-acetate + H+ => 5-Oxo-4,5-dihydrofuran-2-acetate + CO2 in the cytosol. 4-carboxymuconolactone decarboxylase (EC 4.1.1.44), encoded by g.245248.CDS.708.
- 5-Oxo-4,5-dihydrofuran-2-acetate + H2O => 3-Oxoadipate + H+ in the cytosol. 3-oxoadipate enol-lactone hydrolase (EC 3.1.1.24), encoded by g.245248.CDS.760.
Subsystem: Benzoate degradation

- H2O + Isochorismate => 2,3-Dihydro-2,3-dihydroxybenzoate + pyruvate in the cytosol. isochorismatase (EC 3.3.2.1), encoded by g.245248.CDS.4490 or g.245248.CDS.297.
- 2,3-Dihydro-2,3-dihydroxybenzoate + NAD+ <=> 2,3-Dihydroxybenzoate + H+ + NADH in the cytosol. 2,3-dihydro-2,3-dihydroxybenzoate dehydrogenase (EC 1.3.1.28), encoded by g.245248.CDS.2761.
Subsystem: Biosynthesis of siderophore group nonribosomal peptides

- hydroxymethylglutathione + NAD+ <=> S-formylglutathionate(1-) + H+ + NADH in the cytosol. formaldehyde dehydrogenase (EC 1.1.1, 1.1.1.284), encoded by g.245248.CDS.862.
- S-(hydroxymethyl)glutathione(1-) + NADP+ <=> S-formylglutathionate(1-) + H+ + NADPH in the cytosol. S-(hydroxymethyl)glutathione:NADP+ oxidoreductase, encoded by g.245248.CDS.862.
Subsystem: Methane metabolism

- dTTP + D-Glucose 1-phosphate + H+ => dTDP-glucose(2-) + Diphosphate in the cytosol. Glucose-1-Phosphate Thymidylyltransferase (EC 2.7.7.24), encoded by g.245248.CDS.4642 or g.245248.CDS.4104.
- dTDP-glucose(2-) => dTDP-4-dehydro-6-deoxy-alpha-D-glucose(2-) + H2O in the cytosol. DTDPglucose 4, 6-Dehydratase (EC 4.2.1.46), encoded by g.245248.CDS.1518 or g.245248.CDS.4064 or g.245248.CDS.4099.
Subsystem: Nucleotide sugar metabolism

- D-Galactarate => 5-Dehydro-4-deoxy-D-glucarate + H2O in the cytosol. galactarate dehydratase (EC 4.2.1.42), encoded by g.245248.CDS.4064 or g.245248.CDS.4099 or g.245248.CDS.1518.
Subsystem: Ascorbate and aldarate metabolism

- L-Glutamyl-tRNA(Glu) + H+ + NADPH => L-Glutamate 1-semialdehyde + NADP+ + tRNA (Glu) in the cytosol. glutamyl-tRNA reductase (EC 1.2.1.70), encoded by g.245248.CDS.1501.
- ATP + L-glutamate(1-) + tRNA (Glu) => AMP + L-Glutamyl-tRNA(Glu) + Diphosphate in the cytosol. Glutamyl-tRNA synthetase (EC 6.1.1, 6.1.1.17, 6.1.1.24), encoded by g.245248.CDS.2812.
Subsystem: tRNA Charging

- ATP + (R)-mevalonate => (R)-5-phosphonatomevalonate(3-) + ADP + H+ in the cytosol. Mevalonate Kinase (ATP) Cytosol, encoded by g.245248.CDS.3848.
Subsystem: Squalene and cholesterol synthesis

- GT1b + H2O => N-acetylneuraminate + GD1b in the cytosol. Sialidase, Cytosol (Neu2), encoded by g.245248.CDS.472.
Subsystem: O-Glycan degradation

- H2O + Phosphonoacetaldehyde => acetaldehyde + phosphate in the cytosol. phosphonoacetaldehyde hydrolase, encoded by g.245248.CDS.1887.
Subsystem: Aminophosphonate metabolism

- H2O + pantetheine => cysteaminium + (R)-Pantothenate in the cytosol. (R)-Pantetheine Amidohydrolase (EC 3.5.1.92), encoded by g.245248.CDS.2363.
- N-[(R)-pantothenoyl]-L-cysteinate + ATP <=> N-((R)-4-Phosphopantothenoyl)-L-cysteine + ADP + H+ in the cytosol. ATP:Pantothenate 4-Phosphotransferase (EC 2.7.1.33), encoded by g.245248.CDS.4242.
Subsystem: CoA catabolism

- NAD+ + All-trans-Retinol <=> H+ + NADH + All-trans-Retinal in the cytosol. Retinol Dehydrogenase (All-Trans) (EC 1.1.1.1, 1.1.1.105), encoded by g.245248.CDS.3775 or g.245248.CDS.4522 or g.245248.CDS.1851 or g.245248.CDS.1364 or g.245248.CDS.3119 or g.245248.CDS.3904 or g.245248.CDS.1276.
- H2O + NAD+ + All-trans-Retinal => 2 H+ + NADH + all-trans-retinoate in the cytosol. Retinal Dehydrogenase (EC 1.2.1.36), encoded by g.245248.CDS.785.
Subsystem: Vitamin A metabolism

- H2O + Raffinose => D-Fructose + Melibiose in the cytosol. raffinose hydrolyzing enzyme (EC 3.2.1.26), encoded by g.245248.CDS.3576.
Subsystem: Plant polysaccharide degradation

- ATP + Lipoate <=> lipoyl-AMP(1-) + Diphosphate in the cytosol. RE1944 (EC 2.7.7.63, 6.3.1.20), encoded by g.245248.CDS.1430 or g.245248.CDS.4089.
Subsystem: Lipoate metabolism

- H2O + Sedoheptulose 1,7-bisphosphate => phosphate + Sedoheptulose 7-phosphate in the cytosol. Sedoheptulose 1,7-bisphosphate 1-phosphohydrolase, encoded by g.245248.CDS.300.
Subsystem: Carbon fixation in photosynthetic organisms

- NAD+ + 5beta-cholestane-3alpha,7alpha,26-triol <=> H+ + NADH + 3alpha,7alpha-dihydroxy-5beta-cholestan-26-al in the cytosol. Alcohol Dehydrogenase Bile Acid Biosynthesis, encoded by g.245248.CDS.3904 or g.245248.CDS.3119 or g.245248.CDS.1364 or g.245248.CDS.1276 or g.245248.CDS.3775 or g.245248.CDS.4522 or g.245248.CDS.1851.
Subsystem: Bile acid synthesis